Transport in Escherichia coli (genome 562.50214) (part 2 of 2)
Subsystem of BiGGr 562_50214, a genome-scale metabolic model of Escherichia coli (genome 562.50214). It holds 132 reactions and 96 genes.
The model file names no subsystems; reactions are grouped by the subsystem or pathway that their identifiers have in BiGG, VMH, KEGG or MetaCyc, so a group may be only a fragment of its pathway.

72. Phosphatidylglycerophosphate transport via ABC system (n-C16:1, periplasm) (__Ecoli_panGEMs__PGP161abcpp)
   ATP(4-) [cytosol] + H2O [cytosol] + Phosphatidylglycerophosphate (dihexadec-9-enoyl, n-C16:1) [cytosol] → ADP(3-) [cytosol] + hydron [cytosol] + Phosphatidylglycerophosphate (dihexadec-9-enoyl, n-C16:1) [periplasm] + phosphate [cytosol]
   Genes: JFBCMFDJ_03757

73. Phosphatidylglycerophosphate transport via ABC system (n-C18:1, periplasm) (__Ecoli_panGEMs__PGP181abcpp)
   ATP(4-) [cytosol] + H2O [cytosol] + Phosphatidylglycerophosphate (dioctadec-11-enoyl, n-C18:1) [cytosol] → ADP(3-) [cytosol] + hydron [cytosol] + Phosphatidylglycerophosphate (dioctadec-11-enoyl, n-C18:1) [periplasm] + phosphate [cytosol]
   Genes: JFBCMFDJ_03757

74. Phosphatidate transport via ABC system (n-C12:0, periplasm) (__Ecoli_panGEMs__PA120abcpp)
   ATP(4-) [cytosol] + H2O [cytosol] + 1,2-didodecanoyl-sn-glycerol 3-phosphate [cytosol] → ADP(3-) [cytosol] + hydron [cytosol] + 1,2-didodecanoyl-sn-glycerol 3-phosphate [periplasm] + phosphate [cytosol]
   Genes: JFBCMFDJ_03757

75. Phosphatidate transport via ABC system (n-C18:1, periplasm) (__Ecoli_panGEMs__PA181abcpp)
   ATP(4-) [cytosol] + H2O [cytosol] + 1,2-dioctadec-11-enoyl-sn-glycerol 3-phosphate [cytosol] → ADP(3-) [cytosol] + hydron [cytosol] + 1,2-dioctadec-11-enoyl-sn-glycerol 3-phosphate [periplasm] + phosphate [cytosol]
   Genes: JFBCMFDJ_03757

76. 2-Acyl-sn-glycero-3-phosphoglycerol (n-C14:0) transporter via facilitated diffusion (periplasm) (__Ecoli_panGEMs__2AGPG140tipp)
   2-Acyl-sn-glycero-3-phosphoglycerol (n-C14:0) [periplasm] → 2-Acyl-sn-glycero-3-phosphoglycerol (n-C14:0) [cytosol]
   Genes: JFBCMFDJ_01717

77. 2-Acyl-sn-glycero-3-phosphoglycerol (n-C16:0) transporter via facilitated diffusion (periplasm) (__Ecoli_panGEMs__2AGPG160tipp)
   2-Acyl-sn-glycero-3-phosphoglycerol (n-C16:0) [periplasm] → 2-Acyl-sn-glycero-3-phosphoglycerol (n-C16:0) [cytosol]
   Genes: JFBCMFDJ_01717

78. Phosphatidylglycerol transport via ABC system (n-C16:0, periplasm) (__Ecoli_panGEMs__PG160abcpp)
   ATP(4-) [cytosol] + H2O [cytosol] + Phosphatidylglycerol (dihexadecanoyl, n-C16:0) [cytosol] → ADP(3-) [cytosol] + hydron [cytosol] + Phosphatidylglycerol (dihexadecanoyl, n-C16:0) [periplasm] + phosphate [cytosol]
   Genes: JFBCMFDJ_03757

79. Phosphatidylglycerophosphate transport via ABC system (n-C14:0, periplasm) (__Ecoli_panGEMs__PGP140abcpp)
   ATP(4-) [cytosol] + H2O [cytosol] + Phosphatidylglycerophosphate (ditetradecanoyl, n-C14:0) [cytosol] → ADP(3-) [cytosol] + hydron [cytosol] + Phosphatidylglycerophosphate (ditetradecanoyl, n-C14:0) [periplasm] + phosphate [cytosol]
   Genes: JFBCMFDJ_03757

80. Maltohexaose transport via diffusion (extracellular to periplasm) irreversible (__Ecoli_panGEMs__MALTHXtexi)
   Maltohexaose [extracellular space] → Maltohexaose [periplasm]
   Genes: JFBCMFDJ_00392

81. Maltohexaose transport via ABC system (periplasm) (__Ecoli_panGEMs__MALTHXabcpp)
   ATP(4-) [cytosol] + H2O [cytosol] + Maltohexaose [periplasm] → ADP(3-) [cytosol] + hydron [cytosol] + Maltohexaose [cytosol] + phosphate [cytosol]
   Genes: JFBCMFDJ_00395 and JFBCMFDJ_00397 and JFBCMFDJ_00396 and JFBCMFDJ_00393

82. 2,3-diaminopropionate transport via diffusion (__Ecoli_panGEMs__23DAPPAtex)
   2,3-diaminopropionate [extracellular space] ⇌ 2,3-diaminopropionate [periplasm]
   Genes: JFBCMFDJ_04444 or JFBCMFDJ_03741 or JFBCMFDJ_03276

83. Murein polymerizing transglycosylase (__Ecoli_panGEMs__MPTG)
   2 undecaprenyldiphospho-N-acetyl-(N-acetylglucosaminyl)muramoyl-L-alanyl-D-gamma-glutamyl-meso-2,6-diaminopimeloyl-D-alanyl-D-alanine(4-) [cytosol] → 2 hydron [cytosol] + Two linked disacharide pentapeptide murein units (uncrosslinked, middle of chain) [periplasm] + 2 ditrans,polycis-undecaprenyl diphosphate(3-) [cytosol]
   Genes: (JFBCMFDJ_03604 and JFBCMFDJ_04629 and JFBCMFDJ_01247) or (JFBCMFDJ_01081 and JFBCMFDJ_03604 and JFBCMFDJ_04629) or (JFBCMFDJ_02010 and JFBCMFDJ_03604 and JFBCMFDJ_04629) or (JFBCMFDJ_04571 and JFBCMFDJ_03604 and JFBCMFDJ_04629)

84. Murein polymerizing transglycosylase 2 (three linked units) (__Ecoli_panGEMs__MPTG2)
   Two linked disacharide pentapeptide murein units (uncrosslinked, middle of chain) [periplasm] + undecaprenyldiphospho-N-acetyl-(N-acetylglucosaminyl)muramoyl-L-alanyl-D-gamma-glutamyl-meso-2,6-diaminopimeloyl-D-alanyl-D-alanine(4-) [cytosol] → hydron [cytosol] + Three linked disacharide pentapeptide murein units (uncrosslinked, middle of chain) [periplasm] + ditrans,polycis-undecaprenyl diphosphate(3-) [cytosol]
   Genes: (JFBCMFDJ_04571 and JFBCMFDJ_03604 and JFBCMFDJ_04629) or (JFBCMFDJ_03604 and JFBCMFDJ_04629 and JFBCMFDJ_01247) or (JFBCMFDJ_01081 and JFBCMFDJ_03604 and JFBCMFDJ_04629) or (JFBCMFDJ_02010 and JFBCMFDJ_03604 and JFBCMFDJ_04629)

85. glucose transport via diffusion (extracellular to periplasm) (GLCtex:2)
   D-glucopyranose [extracellular space] ⇌ D-glucopyranose [periplasm]
   Genes: JFBCMFDJ_04444 or JFBCMFDJ_03741 or JFBCMFDJ_03276

86. Core oligosaccharide lipid A transport via ABC system (periplasm) (__Ecoli_panGEMs__COLIPAabcpp)
   ATP(4-) [cytosol] + Core oligosaccharide lipid A [cytosol] + H2O [cytosol] → ADP(3-) [cytosol] + Core oligosaccharide lipid A [periplasm] + hydron [cytosol] + phosphate [cytosol]
   Genes: JFBCMFDJ_03757

87. Core oligosaccharide lipid A transport via ABC system (periplasm to extracellular) (__Ecoli_panGEMs__COLIPAabctex)
   ATP(4-) [cytosol] + Core oligosaccharide lipid A [periplasm] + H2O [cytosol] → ADP(3-) [cytosol] + Core oligosaccharide lipid A [extracellular space] + hydron [cytosol] + phosphate [cytosol]
   Genes: JFBCMFDJ_04095 and JFBCMFDJ_01255 and JFBCMFDJ_00164 and JFBCMFDJ_01254 and JFBCMFDJ_01256 and JFBCMFDJ_04662 and JFBCMFDJ_00165

88. Phosphatidylethanolamine transport via ABC system (n-C14:1, periplasm) (__Ecoli_panGEMs__PE141abcpp)
   ATP(4-) [cytosol] + H2O [cytosol] + Phosphatidylethanolamine (ditetradec-7-enoyl, n-C14:1) [cytosol] → ADP(3-) [cytosol] + hydron [cytosol] + Phosphatidylethanolamine (ditetradec-7-enoyl, n-C14:1) [periplasm] + phosphate [cytosol]
   Genes: JFBCMFDJ_03757

89. Phosphatidylethanolamine transport via ABC system (n-C16:1, periplasm) (__Ecoli_panGEMs__PE161abcpp)
   ATP(4-) [cytosol] + H2O [cytosol] + Phosphatidylethanolamine (dihexadec-9enoyl, n-C16:1) [cytosol] → ADP(3-) [cytosol] + hydron [cytosol] + Phosphatidylethanolamine (dihexadec-9enoyl, n-C16:1) [periplasm] + phosphate [cytosol]
   Genes: JFBCMFDJ_03757

90. Phosphatidylglycerol transport via ABC system (n-C14:0, periplasm) (__Ecoli_panGEMs__PG140abcpp)
   ATP(4-) [cytosol] + H2O [cytosol] + Phosphatidylglycerol (ditetradecanoyl, n-C14:0) [cytosol] → ADP(3-) [cytosol] + hydron [cytosol] + Phosphatidylglycerol (ditetradecanoyl, n-C14:0) [periplasm] + phosphate [cytosol]
   Genes: JFBCMFDJ_03757

91. Phosphatidylglycerol transport via ABC system (n-C14:1, periplasm) (__Ecoli_panGEMs__PG141abcpp)
   ATP(4-) [cytosol] + H2O [cytosol] + Phosphatidylglycerol (ditetradec-7-enoyl, n-C14:1) [cytosol] → ADP(3-) [cytosol] + hydron [cytosol] + Phosphatidylglycerol (ditetradec-7-enoyl, n-C14:1) [periplasm] + phosphate [cytosol]
   Genes: JFBCMFDJ_03757

92. Phosphatidylglycerol transport via ABC system (n-C18:0, periplasm) (__Ecoli_panGEMs__PG180abcpp)
   ATP(4-) [cytosol] + H2O [cytosol] + Phosphatidylglycerol (dioctadecanoyl, n-C18:0) [cytosol] → ADP(3-) [cytosol] + hydron [cytosol] + Phosphatidylglycerol (dioctadecanoyl, n-C18:0) [periplasm] + phosphate [cytosol]
   Genes: JFBCMFDJ_03757

93. Phosphatidylglycerol transport via ABC system (n-C18:1, periplasm) (__Ecoli_panGEMs__PG181abcpp)
   ATP(4-) [cytosol] + H2O [cytosol] + Phosphatidylglycerol (dioctadec-11-enoyl, n-C18:1) [cytosol] → ADP(3-) [cytosol] + hydron [cytosol] + Phosphatidylglycerol (dioctadec-11-enoyl, n-C18:1) [periplasm] + phosphate [cytosol]
   Genes: JFBCMFDJ_03757

94. Phosphatidylglycerophosphate transport via ABC system (n-C14:1, periplasm) (__Ecoli_panGEMs__PGP141abcpp)
   ATP(4-) [cytosol] + H2O [cytosol] + Phosphatidylglycerophosphate (ditetradec-7-enoyl, n-C14:1) [cytosol] → ADP(3-) [cytosol] + hydron [cytosol] + Phosphatidylglycerophosphate (ditetradec-7-enoyl, n-C14:1) [periplasm] + phosphate [cytosol]
   Genes: JFBCMFDJ_03757

95. Phosphatidylglycerophosphate transport via ABC system (n-C16:0, periplasm) (__Ecoli_panGEMs__PGP160abcpp)
   ATP(4-) [cytosol] + H2O [cytosol] + Phosphatidylglycerophosphate (dihexadecanoyl, n-C16:0) [cytosol] → ADP(3-) [cytosol] + hydron [cytosol] + Phosphatidylglycerophosphate (dihexadecanoyl, n-C16:0) [periplasm] + phosphate [cytosol]
   Genes: JFBCMFDJ_03757

96. Phosphatidylglycerophosphate transport via ABC system (n-C18:0, periplasm) (__Ecoli_panGEMs__PGP180abcpp)
   ATP(4-) [cytosol] + H2O [cytosol] + Phosphatidylglycerophosphate (dioctadecanoyl, n-C18:0) [cytosol] → ADP(3-) [cytosol] + hydron [cytosol] + Phosphatidylglycerophosphate (dioctadecanoyl, n-C18:0) [periplasm] + phosphate [cytosol]
   Genes: JFBCMFDJ_03757

97. Phosphatidylglycerol transport via ABC system (n-C12:0, periplasm) (__Ecoli_panGEMs__PG120abcpp)
   ATP(4-) [cytosol] + H2O [cytosol] + Phosphatidylglycerol (didodecanoyl, n-C12:0) [cytosol] → ADP(3-) [cytosol] + hydron [cytosol] + Phosphatidylglycerol (didodecanoyl, n-C12:0) [periplasm] + phosphate [cytosol]
   Genes: JFBCMFDJ_03757

98. Phosphatidylethanolamine transport via ABC system (n-C14:0, periplasm) (__Ecoli_panGEMs__PE140abcpp)
   ATP(4-) [cytosol] + H2O [cytosol] + Phosphatidylethanolamine (ditetradecanoyl, n-C14:0) [cytosol] → ADP(3-) [cytosol] + hydron [cytosol] + Phosphatidylethanolamine (ditetradecanoyl, n-C14:0) [periplasm] + phosphate [cytosol]
   Genes: JFBCMFDJ_03757

99. 2-Acyl-sn-glycero-3-phosphoethanolamine (n-C14:1) transporter via facilitated diffusion (periplasm) (__Ecoli_panGEMs__2AGPE141tipp)
   2-Acyl-sn-glycero-3-phosphoethanolamine (n-C14:1) [periplasm] → 2-Acyl-sn-glycero-3-phosphoethanolamine (n-C14:1) [cytosol]
   Genes: JFBCMFDJ_01717

100. 2-Acyl-sn-glycero-3-phosphoethanolamine (n-C16:1) transporter via facilitated diffusion (periplasm) (__Ecoli_panGEMs__2AGPE161tipp)
   2-Acyl-sn-glycero-3-phosphoethanolamine (n-C16:1) [periplasm] → 2-Acyl-sn-glycero-3-phosphoethanolamine (n-C16:1) [cytosol]
   Genes: JFBCMFDJ_01717

101. 2-Acyl-sn-glycero-3-phosphatidate (n-C16:1) transporter via facilitated diffusion (periplasm) (__Ecoli_panGEMs__2AGPA161tipp)
   2-hexadec-9-enoyl-sn-glycerol 3-phosphate [periplasm] → 2-hexadec-9-enoyl-sn-glycerol 3-phosphate [cytosol]
   Genes: JFBCMFDJ_01717

102. 2-Acyl-sn-glycero-3-phosphatidate (n-C18:1) transporter via facilitated diffusion (periplasm) (__Ecoli_panGEMs__2AGPA181tipp)
   2-octadec-11-enoyl-sn-glycerol 3-phosphate [periplasm] → 2-octadec-11-enoyl-sn-glycerol 3-phosphate [cytosol]
   Genes: JFBCMFDJ_01717

103. 2-Acyl-sn-glycero-3-phosphoglycerol (n-C12:0) transporter via facilitated diffusion (periplasm) (__Ecoli_panGEMs__2AGPG120tipp)
   2-Acyl-sn-glycero-3-phosphoglycerol (n-C12:0) [periplasm] → 2-Acyl-sn-glycero-3-phosphoglycerol (n-C12:0) [cytosol]
   Genes: JFBCMFDJ_01717

104. Phosphatidate transport via ABC system (n-C14:1, periplasm) (__Ecoli_panGEMs__PA141abcpp)
   ATP(4-) [cytosol] + H2O [cytosol] + 1,2-ditetradec-7-enoyl-sn-glycerol 3-phosphate [cytosol] → ADP(3-) [cytosol] + hydron [cytosol] + 1,2-ditetradec-7-enoyl-sn-glycerol 3-phosphate [periplasm] + phosphate [cytosol]
   Genes: JFBCMFDJ_03757

105. Phosphatidate transport via ABC system (n-C16:1, periplasm) (__Ecoli_panGEMs__PA161abcpp)
   ATP(4-) [cytosol] + H2O [cytosol] + 1,2-dihexadec-9-enoyl-sn-glycerol 3-phosphate [cytosol] → ADP(3-) [cytosol] + hydron [cytosol] + 1,2-dihexadec-9-enoyl-sn-glycerol 3-phosphate [periplasm] + phosphate [cytosol]
   Genes: JFBCMFDJ_03757

106. Phosphatidate transport via ABC system (n-C18:0, periplasm) (__Ecoli_panGEMs__PA180abcpp)
   ATP(4-) [cytosol] + H2O [cytosol] + 1,2-dioctadecanoyl-sn-glycerol 3-phosphate [cytosol] → ADP(3-) [cytosol] + hydron [cytosol] + 1,2-dioctadecanoyl-sn-glycerol 3-phosphate [periplasm] + phosphate [cytosol]
   Genes: JFBCMFDJ_03757

107. Phosphatidylethanolamine transport via ABC system (n-C12:0, periplasm) (__Ecoli_panGEMs__PE120abcpp)
   ATP(4-) [cytosol] + H2O [cytosol] + Phosphatidylethanolamine (didodecanoyl, n-C12:0) [cytosol] → ADP(3-) [cytosol] + hydron [cytosol] + Phosphatidylethanolamine (didodecanoyl, n-C12:0) [periplasm] + phosphate [cytosol]
   Genes: JFBCMFDJ_03757

108. DsbA protein reoxidation reaction (aerobic) (__Ecoli_panGEMs__DSBAO1)
   Periplasmic protein disulfide isomerase I (reduced) [periplasm] + ubiquinone-8 [cytosol] → Periplasmic protein disulfide isomerase I (oxidized) [periplasm] + ubiquinol-8 [cytosol]
   Genes: JFBCMFDJ_03512 and JFBCMFDJ_00586

109. Thiol:disulfide reductase (DsbC) (__Ecoli_panGEMs__TDSR1)
   Protein disulfide isomerase II (oxidized) [periplasm] + Fused thiol:disulfide interchange protein (reduced) [cytosol] → Protein disulfide isomerase II (reduced) [periplasm] + Fused thiol:disulfide interchange protein (oxidized) [cytosol]
   Genes: JFBCMFDJ_01647 and JFBCMFDJ_00292

110. 2-Acyl-sn-glycero-3-phosphoethanolamine (n-C18:1) transporter via facilitated diffusion (periplasm) (__Ecoli_panGEMs__2AGPE181tipp)
   2-Acyl-sn-glycero-3-phosphoethanolamine (n-C18:1) [periplasm] → 2-Acyl-sn-glycero-3-phosphoethanolamine (n-C18:1) [cytosol]
   Genes: JFBCMFDJ_01717

111. 2-Acyl-sn-glycero-3-phosphatidate (n-C14:0) transporter via facilitated diffusion (periplasm) (__Ecoli_panGEMs__2AGPA140tipp)
   2-tetradecanoyl-sn-glycerol 3-phosphate [periplasm] → 2-tetradecanoyl-sn-glycerol 3-phosphate [cytosol]
   Genes: JFBCMFDJ_01717

112. 2-Acyl-sn-glycero-3-phosphatidate (n-C16:0) transporter via facilitated diffusion (periplasm) (__Ecoli_panGEMs__2AGPA160tipp)
   2-hexadecanoyl-sn-glycerol 3-phosphate [periplasm] → 2-hexadecanoyl-sn-glycerol 3-phosphate [cytosol]
   Genes: JFBCMFDJ_01717

113. 2-Acyl-sn-glycero-3-phosphatidate (n-C18:0) transporter via facilitated diffusion (periplasm) (__Ecoli_panGEMs__2AGPA180tipp)
   2-octadecanoyl-sn-glycerol 3-phosphate [periplasm] → 2-octadecanoyl-sn-glycerol 3-phosphate [cytosol]
   Genes: JFBCMFDJ_01717

114. 2-Acyl-sn-glycero-3-phosphatidate (n-C14:1) transporter via facilitated diffusion (periplasm) (__Ecoli_panGEMs__2AGPA141tipp)
   2-tetradec-7-enoyl-sn-glycerol 3-phosphate [periplasm] → 2-tetradec-7-enoyl-sn-glycerol 3-phosphate [cytosol]
   Genes: JFBCMFDJ_01717

115. Phosphatidylethanolamine transport via ABC system (n-C18:1, periplasm) (__Ecoli_panGEMs__PE181abcpp)
   ATP(4-) [cytosol] + H2O [cytosol] + Phosphatidylethanolamine (dioctadec-11-enoyl, n-C18:1) [cytosol] → ADP(3-) [cytosol] + hydron [cytosol] + Phosphatidylethanolamine (dioctadec-11-enoyl, n-C18:1) [periplasm] + phosphate [cytosol]
   Genes: JFBCMFDJ_03757

116. Thiol:disulfide reductase (DsbG) (__Ecoli_panGEMs__TDSR2)
   Fused thiol:disulfide interchange protein (reduced) [cytosol] + Periplasmic disulfide isomerase/thiol-disulphide oxidase (oxidized) [periplasm] → Fused thiol:disulfide interchange protein (oxidized) [cytosol] + Periplasmic disulfide isomerase/thiol-disulphide oxidase (reduced) [periplasm]
   Genes: JFBCMFDJ_04131 and JFBCMFDJ_00292

117. Arabinose modified core oligosaccharide lipid A transport via ABC system (periplasm to extracellular) (__Ecoli_panGEMs__ACOLIPAabctex)
   4-Amino-4-deoxy-L-arabinose modified core oligosaccharide lipid A [periplasm] + ATP(4-) [cytosol] + H2O [cytosol] → 4-Amino-4-deoxy-L-arabinose modified core oligosaccharide lipid A [extracellular space] + ADP(3-) [cytosol] + hydron [cytosol] + phosphate [cytosol]
   Genes: JFBCMFDJ_00164 and JFBCMFDJ_00165 and JFBCMFDJ_01256 and JFBCMFDJ_01254 and JFBCMFDJ_01255 and JFBCMFDJ_04662 and JFBCMFDJ_04095

118. Enterobacterial common antigen (x4) core oligosaccharide lipid A transport via ABC system (periplasm to extracellular) (__Ecoli_panGEMs__ECA4COLIPAabctex)
   ATP(4-) [cytosol] + (enterobacterial common antigen)x4 core oligosaccharide lipid A [periplasm] + H2O [cytosol] → ADP(3-) [cytosol] + (enterobacterial common antigen)x4 core oligosaccharide lipid A [extracellular space] + hydron [cytosol] + phosphate [cytosol]
   Genes: JFBCMFDJ_00164 and JFBCMFDJ_00165 and JFBCMFDJ_01256 and JFBCMFDJ_01254 and JFBCMFDJ_01255 and JFBCMFDJ_04662 and JFBCMFDJ_04095

119. Core oligosaccharide lipid A diphosphate transport via ABC system (periplasm to extracellular) (__Ecoli_panGEMs__COLIPAPabctex)
   ATP(4-) [cytosol] + Core oligosaccharide lipid A diphosphate [periplasm] + H2O [cytosol] → ADP(3-) [cytosol] + Core oligosaccharide lipid A diphosphate [extracellular space] + hydron [cytosol] + phosphate [cytosol]
   Genes: JFBCMFDJ_00164 and JFBCMFDJ_00165 and JFBCMFDJ_01256 and JFBCMFDJ_01254 and JFBCMFDJ_01255 and JFBCMFDJ_04662 and JFBCMFDJ_04095

120. 23dhbsz3 Fe III transport via ABC system periplasm (__Ecoli_panGEMs__DHBSZ3FEabcpp)
   ATP(4-) [cytosol] + 2-3-dihydroxybenzoylserine trimer-Fe-III [periplasm] + H2O [cytosol] → ADP(3-) [cytosol] + 2-3-dihydroxybenzoylserine trimer-Fe-III [cytosol] + hydron [cytosol] + phosphate [cytosol]
   Genes: JFBCMFDJ_04148 and JFBCMFDJ_04147 and JFBCMFDJ_04146 and JFBCMFDJ_04144

121. FAD transporter, periplasm (__Ecoli_panGEMs__FADt)
   FAD [cytosol] → FAD [periplasm]
   Genes: JFBCMFDJ_02578

122. Transport of poly-?-1,6-N-acetyl-D-glucosamine (poly-?-1,6-N-acetyl-D-glucosamine synthase) (__Ecoli_panGEMs__PUACGAMtr)
   Poly-?-1,6-N-acetyl-D-glucosamine [cytosol] → Poly-?-1,6-N-acetyl-D-glucosamine [periplasm]
   Genes: JFBCMFDJ_03648 and JFBCMFDJ_03647

123. FAD transport, outer membrane (__Ecoli_panGEMs__FADtex)
   FAD [periplasm] ⇌ FAD [extracellular space]
   Genes: JFBCMFDJ_04444 or JFBCMFDJ_03276 or JFBCMFDJ_03741

124. 1-O-methyl-Beta-D-glucuronate via diffusion (extracellular) (__Ecoli_panGEMs__METGLCURtex)
   1-O-methyl-Beta-D-glucuronate [extracellular space] ⇌ 1-O-methyl-Beta-D-glucuronate [periplasm]
   Genes: JFBCMFDJ_03276 or JFBCMFDJ_04444 or JFBCMFDJ_03741

125. FMN transporter, periplasm (__Ecoli_panGEMs__FMNt)
   FMN [cytosol] → FMN [periplasm]
   Genes: JFBCMFDJ_02578

126. FMN transport, outer membrane (__Ecoli_panGEMs__FMNtex)
   FMN [periplasm] ⇌ FMN [extracellular space]
   Genes: JFBCMFDJ_03741 or JFBCMFDJ_04444 or JFBCMFDJ_03276

127. manganese transport in via permease (no H+) (MN2tpp:2)
   manganese(2+) [cytosol] → manganese(2+) [periplasm]
   Genes: JFBCMFDJ_02739

128. O16 antigen (x4) core oligosaccharide lipid A transport via ABC system (periplasm to extracellular) (__Ecoli_panGEMs__O16A4COLIPAabctex)
   ATP(4-) [cytosol] + H2O [cytosol] + (O16 antigen)x4 core oligosaccharide lipid A [periplasm] → ADP(3-) [cytosol] + hydron [cytosol] + (O16 antigen)x4 core oligosaccharide lipid A [extracellular space] + phosphate [cytosol]
   Genes: JFBCMFDJ_00164 and JFBCMFDJ_00165 and JFBCMFDJ_01256 and JFBCMFDJ_01254 and JFBCMFDJ_01255 and JFBCMFDJ_04662 and JFBCMFDJ_04095

129. Phosphoethanolamine lipid A transport via ABC system (periplasm to extracellular) (__Ecoli_panGEMs__ENLIPAabctex)
   ATP(4-) [cytosol] + Phosphoethanolamine KDO(2)-lipid (A) [periplasm] + H2O [cytosol] → ADP(3-) [cytosol] + Phosphoethanolamine KDO(2)-lipid (A) [extracellular space] + hydron [cytosol] + phosphate [cytosol]
   Genes: JFBCMFDJ_00164 and JFBCMFDJ_00165 and JFBCMFDJ_01256 and JFBCMFDJ_01254 and JFBCMFDJ_01255 and JFBCMFDJ_04662 and JFBCMFDJ_04095

130. Nitrate reductase (Ubiquinol-8) (__Ecoli_panGEMs__NO3R1bpp)
   nitrate [periplasm] + ubiquinol-8 [cytosol] → H2O [periplasm] + nitrite [periplasm] + ubiquinone-8 [cytosol]
   Genes: GAP

131. O16 antigen (flippase, cytoplasm to periplasm) (__Ecoli_panGEMs__O16AUNDtpp)
   O16 antigen undecaprenyl diphosphate [cytosol] → O16 antigen undecaprenyl diphosphate [periplasm]
   Genes: GAP

132. Phosphoethanolamine lipid IVa transport via vector periplasm to extracellular (__Ecoli_panGEMs__ENLIPIDAt2ex)
   1' Phosphoethanolamin lipidIVa [periplasm] → Periplasmic lipid A binding protein [periplasm] + 1' Phosphoethanolamin lipidIVa [extracellular space]
   Genes: JFBCMFDJ_03244